KBase model GCF_000829035.1: Butanoate metabolism
Organism: Lacticaseibacillus paracasei subsp. paracasei
3 reactions and 3 genes.
The model file names no subsystems; reactions are grouped by the subsystem or pathway that their identifiers have in BiGG, VMH, KEGG or MetaCyc, so a group may be only a fragment of its pathway.

- NADH + H+ + Butanal ⇌ NAD + n-Butanol in the cytosol. rxn02527 (EC 1.1.1.-), encoded by LBPC_RS10655.
- ATP + CoA + Acetoacetate → PPi + AMP + H+ + Acetoacetyl-CoA in the cytosol. Acetoacetate:CoA ligase (AMP-forming) (EC 6.2.1.16), encoded by LBPC_RS12140.
- ATP + Butyrate ⇌ ADP + Butanoylphosphate in the cytosol. ATP:butanoate 1-phosphotransferase (EC 2.7.2.7), encoded by LBPC_RS07130.

Genes: LBPC_RS10655, LBPC_RS12140, LBPC_RS07130